A KEGG organism pathway
Organism: Ureaplasma parvum serovar 3 ATCC 27815 (Prokaryotes > Bacteria > Mycoplasmatota > Ureaplasma)
Derived from the reference map by orthology, which does not show that the pathway is active here.

Genes:
- rpoB (UPA3_0194): DNA-directed RNA polymerase, beta subunit [K03043; EC 2.7.7.6]
- rpoC (UPA3_0195): DNA-directed RNA polymerase, beta' subunit [K03046; EC 2.7.7.6]
- rpoA (UPA3_0265): DNA-directed RNA polymerase, alpha subunit [K03040; EC 2.7.7.6]
- rpoE (UPA3_0637): DNA-directed RNA polymerase, delta subunit [K03048]

The pathway described above: RNA polymerase - Ureaplasma parvum serovar 3 ATCC 27815
KEGG pathway upa03020
Class: Genetic Information Processing > Transcription
